filtered-Reactions.tbl (DriesClose/Validation-PaRMMoSaHN): dTDP-L-rhamnose biosynthesis
Organism: an organism or community that the file does not name
6 reactions and 3 genes.

- Glucose-1-phosphate <=> D-glucose-6-phosphate in the cytosol. alpha-D-Glucose 1-phosphate 1,6-phosphomutase (EC 5.4.2.2, 2.7.5.1), encoded by BCPNCO_02660.
- Ribose 1-phosphate <=> ribose-5-phosphate in the cytosol. D-Ribose 1,5-phosphomutase (EC 5.4.2.7, 2.7.5.6), encoded by BCPNCO_02660 or BCPNCO_10615.
- dTDPglucose => H2O + dTDP-4-oxo-6-deoxy-D-glucose in the cytosol. dTDPglucose 4,6-hydro-lyase (EC 4.2.1.46), encoded by BCPNCO_11915.
- alpha-D-Hexose 1-phosphate <=> alpha-D-Hexose 6-phosphate in the cytosol. alpha-D-Hexose 1-phosphate 1,6-phosphomutase (EC 5.4.2.2, 2.7.5.1), encoded by BCPNCO_02660.
- Glucose-1-phosphate <=> beta-D-Glucose 6-phosphate in the cytosol. alpha-D-glucose 1,6-phosphomutase (EC 5.4.2.2, 2.7.5.1), encoded by BCPNCO_02660.
- Ribose 1-phosphate <=> alpha-D-Ribose 5-phosphate in the cytosol. D-Ribose 1,5-phosphomutase (EC 5.4.2.7, 2.7.5.6), encoded by BCPNCO_02660 or BCPNCO_10615.